Inositol phosphate metabolism in Staphylococcus aureus subsp aureus IS 122
Subsystem of AGORA2 Staphylococcus aureus subsp aureus IS 122, a genome-scale metabolic model of Staphylococcus aureus subsp aureus IS 122, version 2.01. It holds 3 reactions and 1 gene.

1. Myo-Inositol 1-Phosphatase, EC 3.1.3.25
   Water + 1D-myo-inositol 1-phosphate(2-) → myo-inositol + hydrogenphosphate  (cytosol)
   Genes: IS122_RS13035

2. Myo-Inositol 3-Phosphatase, EC 3.1.3.25
   Water + 1D-myo-inositol 3-phosphate(2-) → myo-inositol + hydrogenphosphate  (cytosol)
   Genes: IS122_RS13035

3. Myo-Inositol 4-Phosphatase, EC 3.1.3.25
   Water + 1D-myo-inositol 4-phosphate(2-) → myo-inositol + hydrogenphosphate  (cytosol)
   Genes: IS122_RS13035